Pathway: Nonribosomal peptide structures - Lactococcus lactis subsp. cremoris SK11
KEGG pathway llc01054
Organism: Lactococcus lactis subsp. cremoris SK11 (Prokaryotes > Bacteria > Bacilli > Lactococcus)
Derived from the reference map by orthology, which does not show that the pathway is active here.
Class: Metabolism > Metabolism of terpenoids and polyketides

[Genes]
  LACR_2531: Aspartate racemase [K01779; EC 5.1.1.13]

[Compounds on the reference map, across all species]
L-Serine; Viomycin; Bleomycin B2; Microcystin LR; Gramicidin S; Pristinamycin IA; Mycosubtilin; Tyrocidine; Fengycin; Surfactin; Lichenysin D; Iturin A; Bacillomycin D; Syringomycin; Bacitracin A; Aminomalonyl-[acp]; Colibactin
